One subsystem of 1382920.3 (emmamglass/PATHGENN), a genome-scale metabolic model of Helicobacter pylori oki102: 17 reactions and 16 genes.
The model file names no subsystems; reactions are grouped by the subsystem or pathway that their identifiers have in BiGG, VMH, KEGG or MetaCyc, so a group may be only a fragment of its pathway.
The model names genes by KEGG entries, such as hpyo:HPOK113_1018. These are probably homologs, not this organism's own genes.

1. Phosphoglycerate Dehydrogenase, EC 1.1.1.95
   3-Phosphoglycerate + NAD <-> 3-Phosphonooxypyruvate + NADH + H+  (cytosol)
   Genes: hpyo:HPOK113_1018

2. Aspartate Kinase, EC 2.7.2.4
   ATP + L-Aspartate <-> 4-Phospho-L-aspartate + ADP  (cytosol)
   Genes: hpyb:HPOKI102_06520

3. Aspartate-Semialdehyde Dehydrogenase, EC 1.2.1.11
   NADPH + H+ + 4-Phospho-L-aspartate <-> L-Aspartate4-semialdehyde + NADP + Phosphate  (cytosol)
   Genes: hpyb:HPOKI102_06275 or kci:CKCE_0405

4. Homoserine Dehydrogenase, EC 1.1.1.3
   NAD + L-Homoserine <-> NADH + H+ + L-Aspartate4-semialdehyde  (cytosol)
   Genes: hpyb:HPOKI102_02930

5. Homoserine Dehydrogenase, EC 1.1.1.3
   NADP + L-Homoserine <-> NADPH + H+ + L-Aspartate4-semialdehyde  (cytosol)
   Genes: hpyb:HPOKI102_02930

6. ATP:L-homoserine O-phosphotransferase, EC 2.7.1.39
   L-Homoserine + ATP -> O-Phospho-L-homoserine + ADP + H+  (cytosol)
   Genes: hpyb:HPOKI102_02290

7. O-Phospho-L-homoserine phospho-lyase (adding water), EC 4.2.3.1, 4.2.99.2
   H2O + O-Phospho-L-homoserine -> L-Threonine + Phosphate  (cytosol)
   Genes: hpyb:HPOKI102_00780

8. L-O-Phosphoserine phosphohydrolase, EC 3.1.3.3
   phosphoserine + H2O -> Phosphate + L-Serine  (cytosol)
   Genes: hpyb:HPOKI102_03750

9. Cdp-Diacylglycerol:L-Serine 3-Phosphatidyltransferase, EC 2.7.8.8
   L-Serine + CDP-diacylglycerol <-> ps_BS + CMP + H+  (cytosol)
   Genes: hpy:HP1071

10. 5,10-Methylenetetrahydrofolate:glycine hydroxymethyltransferase, EC 2.1.2.1
   L-Serine + Tetrahydrofolate <-> H2O + Glycine + 5-10-Methylenetetrahydrofolate  (cytosol)
   Genes: hpyb:HPOKI102_01225

11. Glycine Transaminase, EC 2.6.1.4, 2.6.1.44
   L-Glutamate + Glyoxalate <-> 2-Oxoglutarate + Glycine  (cytosol)
   Genes: pur:AOC03_11545

12. Serine--Glyoxylate Aminotransferase, EC 2.6.1.45
   Glyoxalate + L-Serine <-> Glycine + Hydroxypyruvate  (cytosol)
   Genes: pur:AOC03_11545

13. D-Glycerate Dehydrogenase, EC 1.1.1.26, 1.1.1.29, 1.1.1.81
   Glycerate + NAD <-> Hydroxypyruvate + NADH + H+  (cytosol)
   Genes: hpyb:HPOKI102_00765

14. Serine--Pyruvate Aminotransferase, EC 2.6.1.51
   Pyruvate + L-Serine <-> L-Alanine + Hydroxypyruvate  (cytosol)
   Genes: pur:AOC03_11545

15. L-Serine Ammonia-Lyase, EC 4.2.1.13, 4.3.1.17, 4.3.1.19
   L-Serine -> NH3 + Pyruvate  (cytosol)
   Genes: hpyb:HPOKI102_00945

16. Tryptophan Synthase, EC 4.2.1.20
   L-Serine + Indoleglycerol phosphate <-> H2O + L-Tryptophan + Glyceraldehyde3-phosphate  (cytosol)
   Genes: hpyb:HPOKI102_06770 or hpyb:HPOKI102_06775

17. Creatine amidinohydrolase, EC 3.5.3.3
   Creatine + H2O -> Urea + Sarcosine  (cytosol)
   Genes: mamo:A6B35_32655

Subsystem: Glycine, serine and threonine metabolism